Cardiolipin Biosynthesis CL(13:0/i-14:0/a-15:0/i-18:0) (SMP0197556)

Organism: Homo sapiens
Category: Metabolite Pathway / Metabolic

Description
Cardiolipin (CL) is an important component of the inner mitochondrial membrane where it constitutes about 20% of the total lipid composition. It is essential for the optimal function of numerous enzymes that are involved in mitochondrial energy metabolism (Wikipedia). Cardiolipin biosynthesis occurs mainly in the mitochondria, but there also exists an alternative synthesis route for CDP-diacylglycerol that takes place in the endoplasmic reticulum. This second route may supplement this pathway. All membrane-localized enzymes are coloured dark green in the image. First, dihydroxyacetone phosphate (or glycerone phosphate) from glycolysis is used by the cytosolic enzyme glycerol-3-phosphate dehydrogenase [NAD(+)] to synthesize sn-glycerol 3-phosphate. Second, the mitochondrial outer membrane enzyme glycerol-3-phosphate acyltransferase esterifies an acyl-group to the sn-1 position of sn-glycerol 3-phosphate to form 1-acyl-sn-glycerol 3-phosphate (lysophosphatidic acid or LPA). Third, the enzyme 1-acyl-sn-glycerol-3-phosphate acyltransferase converts LPA into phosphatidic acid (PA or 1,2-diacyl-sn-glycerol 3-phosphate) by esterifying an acyl-group to the sn-2 position of the glycerol backbone. PA is then transferred to the inner mitochondrial membrane to continue cardiolipin synthesis. Fourth, magnesium-dependent phosphatidate cytidylyltransferase catalyzes the conversion of PA into CDP-diacylglycerol. Fifth, CDP-diacylglycerol--glycerol-3-phosphate 3-phosphatidyltransferase synthesizes phosphatidylglycerophosphate (PGP). Sixth, phosphatidylglycerophosphatase and protein-tyrosine phosphatase dephosphorylates PGP to form phosphatidylglycerol (PG). Last, cardiolipin synthase catalyzes the synthesis of cardiolipin by transferring a phosphatidyl group from a second CDP-diacylglycerol to PG. It requires a divalent metal cation cofactor.

Reactions among these elements
1. Dihydroxyacetone phosphate + NADH => Glycerol 3-phosphate + NAD; enzyme: Glycerol-3-phosphate dehydrogenase [NAD(+)], cytoplasmic (GPD1)

Proteins
Glycerol-3-phosphate dehydrogenase [NAD(+)], cytoplasmic (GPD1, P21695); 1-Acyl-sn-glycerol-3-phosphate acyltransferase epsilon (AGPAT5, Q9NUQ2); Phosphatidate cytidylyltransferase 2 (CDS2, O95674); CDP-diacylglycerol--glycerol-3-phosphate 3-phosphatidyltransferase, mitochondrial (PGS1, Q32NB8); Phosphatidylglycerophosphatase and protein-tyrosine phosphatase 1 (PTPMT1, Q8WUK0); Cardiolipin synthase (CRLS1, Q9UJA2); Glycerol-3-phosphate acyltransferase

Genes in the diagram
GPAM

Metabolites
CDP-DG(a-15:0/i-18:0); Coenzyme A; Cytidine monophosphate; Cytidine triphosphate; Dihydroxyacetone phosphate; Glycerol 3-phosphate; Hydrogen Ion; Isotetradecanoyl-CoA; NAD; NADH; PG(16:0/16:0); Phosphate; Pyrophosphate; Tridecanoyl-CoA; Water

References
PMID 16678169, PMID 21173190, PMID 22409430, PMID 18238778, PMID 24549054, PMID 7772607, PMID 14702039, PMID 17974005